A KEGG organism pathway
Organism: Mycobacterium tuberculosis variant bovis BCG Mexico (Prokaryotes > Bacteria > Actinomycetota > Mycobacterium)
The steps and any description are KEGG's general ones. This genome's genes are matched to them by orthology.

Reaction sequence 1:
1) D-Glyceraldehyde 3-phosphate + Pyruvate <=> 1-Deoxy-D-xylulose 5-phosphate. Pyruvate + D-Glyceraldehyde 3-phosphate <=> 1-Deoxy-D-xylulose 5-phosphate + CO2 (R05636, EC 2.2.1.7). Catalysed by 1-deoxy-D-xylulose-5-phosphate synthase: dxs1 (BCGMEX_2688c), dxs2 (BCGMEX_3448c).
2) 1-Deoxy-D-xylulose 5-phosphate => 2-C-Methyl-D-erythritol 4-phosphate. 2-C-Methyl-D-erythritol 4-phosphate + NADP+ <=> 1-Deoxy-D-xylulose 5-phosphate + NADPH + H+ (R05688, EC 1.1.1.267). Catalysed by 1-deoxy-D-xylulose-5-phosphate reductoisomerase: dxr (BCGMEX_2886c).
3) 2-C-Methyl-D-erythritol 4-phosphate => 4-(Cytidine 5'-diphospho)-2-C-methyl-D-erythritol. 2-C-Methyl-D-erythritol 4-phosphate + CTP <=> 4-(Cytidine 5'-diphospho)-2-C-methyl-D-erythritol + Diphosphate (R05633, EC 2.7.7.60). Catalysed by 2-C-methyl-D-erythritol 4-phosphate cytidylyltransferase: ispD (BCGMEX_3645c).
4) 4-(Cytidine 5'-diphospho)-2-C-methyl-D-erythritol => 2-Phospho-4-(cytidine 5'-diphospho)-2-C-methyl-D-erythritol. 4-(Cytidine 5'-diphospho)-2-C-methyl-D-erythritol + ATP <=> 2-Phospho-4-(cytidine 5'-diphospho)-2-C-methyl-D-erythritol + ADP (R05634, EC 2.7.1.148). Catalysed by 4-diphosphocytidyl-2-C-methyl-D-erythritol kinase: ispE (BCGMEX_1040).
5) 2-Phospho-4-(cytidine 5'-diphospho)-2-C-methyl-D-erythritol => 2-C-Methyl-D-erythritol 2,4-cyclodiphosphate. 2-Phospho-4-(cytidine 5'-diphospho)-2-C-methyl-D-erythritol <=> 2-C-Methyl-D-erythritol 2,4-cyclodiphosphate + CMP (R05637, EC 4.6.1.12). Catalysed by 2-C-methyl-D-erythritol 2,4-cyclodiphosphate synthase: ispF (BCGMEX_3644c).
6) 2-C-Methyl-D-erythritol 2,4-cyclodiphosphate => 1-Hydroxy-2-methyl-2-butenyl 4-diphosphate. 2-C-Methyl-D-erythritol 2,4-cyclodiphosphate + 2 Reduced ferredoxin <=> 1-Hydroxy-2-methyl-2-butenyl 4-diphosphate + H2O + 2 Oxidized ferredoxin (R08689, EC 1.17.7.1). Catalysed by (E)-4-hydroxy-3-methylbut-2-enyl-diphosphate synthase: ispG (BCGMEX_2884c). Alternatively: 1-Hydroxy-2-methyl-2-butenyl 4-diphosphate + H2O + Oxidized flavodoxin <=> 2-C-Methyl-D-erythritol 2,4-cyclodiphosphate + Reduced flavodoxin (R10859, EC 1.17.7.3). Catalysed by (E)-4-hydroxy-3-methylbut-2-enyl-diphosphate synthase: ispG.
7) 1-Hydroxy-2-methyl-2-butenyl 4-diphosphate => Isopentenyl diphosphate. 1-Hydroxy-2-methyl-2-butenyl 4-diphosphate + 2 Reduced ferredoxin + 2 H+ <=> Isopentenyl diphosphate + 2 Oxidized ferredoxin + H2O (R05884, EC 1.17.7.4). Catalysed by 4-hydroxy-3-methylbut-2-en-1-yl diphosphate reductase: lytB (BCGMEX_1142), ispH2 (BCGMEX_3449c).
8) Isopentenyl diphosphate <=> Dimethylallyl diphosphate (R01123, EC 5.3.3.2). Catalysed by isopentenyl-diphosphate Delta-isomerase: idi (BCGMEX_1756c).

Reaction sequence 2:
1) Dimethylallyl diphosphate + Isopentenyl diphosphate => Geranyl diphosphate. Dimethylallyl diphosphate + Isopentenyl diphosphate <=> Diphosphate + Geranyl diphosphate (R01658, EC 2.5.1.1). Catalysed by geranylgeranyl diphosphate synthase, type I: grcC2 (BCGMEX_1016c), idsA2 (BCGMEX_2175), idsB (BCGMEX_3450c), idsA1 (BCGMEX_3466c).
2) Geranyl diphosphate + Isopentenyl diphosphate => trans,trans-Farnesyl diphosphate. Geranyl diphosphate + Isopentenyl diphosphate <=> Diphosphate + trans,trans-Farnesyl diphosphate (R02003, EC 2.5.1.10). Catalysed by geranylgeranyl diphosphate synthase, type I: grcC2, idsA2, idsB, idsA1.
3) trans,trans-Farnesyl diphosphate + Isopentenyl diphosphate => Geranylgeranyl diphosphate. trans,trans-Farnesyl diphosphate + Isopentenyl diphosphate <=> Diphosphate + Geranylgeranyl diphosphate (R02061, EC 2.5.1.29). Catalysed by geranylgeranyl diphosphate synthase, type I: grcC2, idsA2, idsB, idsA1.

Further reactions:
Acetyl-CoA <=> Acetoacetyl-CoA. 2 Acetyl-CoA <=> CoA + Acetoacetyl-CoA (R00238, EC 2.3.1.9). Catalysed by acetyl-CoA C-acetyltransferase: fadA2 (BCGMEX_0250), fadA (BCGMEX_0882), BCGMEX_0937c, fadA3 (BCGMEX_1104c), fadA4 (BCGMEX_1357), BCGMEX_1884, BCGMEX_3585.
Geranyl diphosphate + Isopentenyl diphosphate => 2-cis,6-trans-Farnesyl diphosphate. Geranyl diphosphate + Isopentenyl diphosphate <=> 2-cis,6-trans-Farnesyl diphosphate + Diphosphate (R08528, EC 2.5.1.68). Catalysed by short-chain Z-isoprenyl diphosphate synthase: BCGMEX_1116.
2-cis,6-trans-Farnesyl diphosphate => trans,octacis-Decaprenyl diphosphate. 2-cis,6-trans-Farnesyl diphosphate + 7 Isopentenyl diphosphate <=> trans,octacis-Decaprenyl diphosphate + 7 Diphosphate (R09244, EC 2.5.1.86). Catalysed by trans,polycis-decaprenyl diphosphate synthase: uppS (BCGMEX_2364c).
1-Hydroxy-2-methyl-2-butenyl 4-diphosphate => Dimethylallyl diphosphate. Dimethylallyl diphosphate + 2 Oxidized ferredoxin + H2O <=> 1-Hydroxy-2-methyl-2-butenyl 4-diphosphate + 2 Reduced ferredoxin + 2 H+ (R08210, EC 1.17.7.4). Catalysed by 4-hydroxy-3-methylbut-2-en-1-yl diphosphate reductase: lytB, ispH2.

Name of this pathway: Terpenoid backbone biosynthesis - Mycobacterium tuberculosis variant bovis BCG Mexico
KEGG pathway mbm00900
Class: Metabolism > Metabolism of terpenoids and polyketides

Modules complete in this genome:
C10-C20 isoprenoid biosynthesis, bacteria (M00364)
C10-C20 isoprenoid biosynthesis, archaea (M00365)
C5 isoprenoid biosynthesis, non-mevalonate pathway (M00096)
